Pentose phosphate pathway in Limosilactobacillus gastricus PS3
Subsystem of Lactobacillus gastricus PS3 (Tjmoutinho/Lactobacillus), a genome-scale metabolic model of Limosilactobacillus gastricus PS3. It holds 14 reactions and 16 genes.
The model file names no subsystems; reactions are grouped by the subsystem or pathway that their identifiers have in BiGG, VMH, KEGG or MetaCyc, so a group may be only a fragment of its pathway.

reaction | equation | compartment | EC | gene rule | PMID
ATP:D-ribose 5-phosphotransferase | ATP + D-Ribose <=> ADP + H+ + ribose-5-phosphate | cytosol | 2.7.1.15 | 1144300_._3_._peg_._282 | -
ATP:D-ribose-5-phosphate diphosphotransferase | ATP + ribose-5-phosphate <=> AMP + H+ + PRPP | cytosol | 2.7.6.1 | 1144300_._3_._peg_._1819 or 1144300_._3_._peg_._472 | -
D-Ribose 1,5-phosphomutase | Ribose 1-phosphate <=> ribose-5-phosphate | cytosol | 5.4.2.2, 5.4.2.7 | 1144300_._3_._peg_._550 or 1144300_._3_._peg_._676 | -
ATP:2-dehydro-3-deoxy-D-gluconate 6-phosphotransferase | ATP + 2-keto-3-deoxygluconate <=> ADP + H+ + 2-Keto-3-deoxy-6-phosphogluconate | cytosol | 2.7.1.178, 2.7.1.45 | 1144300_._3_._peg_._571 or 1144300_._3_._peg_._827 | -
ATP:(R)-glycerate 2-phosphotransferase | ATP + Glycerate <=> ADP + H+ + 2-Phospho-D-glycerate | cytosol | 2.7.1.-, 2.7.1.165, 2.7.1.31 | 1144300_._3_._peg_._1502 | -
2-Deoxy-D-ribose 1-phosphate 1,5-phosphomutase | deoxyribose-1-phosphate <=> deoxyribose-5-phosphate | cytosol | 5.4.2.7 | 1144300_._3_._peg_._550 | -
2-deoxy-D-ribose-5-phosphate acetaldehyde-lyase (D-glyceraldehyde-3-phosphate-forming) | deoxyribose-5-phosphate <=> Acetaldehyde + Glyceraldehyde3-phosphate | cytosol | 4.1.2.4 | 1144300_._3_._peg_._549 | -
Deoxyribokinase | ADP + H+ + deoxyribose-5-phosphate <=> ATP + Thyminose | cytosol | 2.7.1.15 | 1144300_._3_._peg_._282 | -
ATP:D-Gluconate 6-phosphotransferase | ATP + GLCN <=> ADP + H+ + 6-Phospho-D-gluconate | cytosol | 2.7.1.12 | 1144300_._3_._peg_._192 or 1144300_._3_._peg_._192 | -
6-Phospho-D-gluconate:NADP+ 2-oxidoreductase (decarboxylating) | NADP + 6-Phospho-D-gluconate => NADPH + CO2 + D-Ribulose5-phosphate | cytosol | 1.1.1.351, 1.1.1.44 | 1144300_._3_._peg_._327 | -
D-Ribulose-5-phosphate 3-epimerase | D-Ribulose5-phosphate <=> D-Xylulose5-phosphate | cytosol | 5.1.3.1 | 1144300_._3_._peg_._1125 or 1144300_._3_._peg_._1229 | -
D-Xylulose 5-phosphate D-glyceraldehyde-3-phosphate-lyase (adding phosphate; acetyl-phosphate-forming) | Phosphate + D-Xylulose5-phosphate => H2O + Glyceraldehyde3-phosphate + Acetylphosphate | cytosol | 4.1.2.22, 4.1.2.9 | 1144300_._3_._peg_._308 | -
beta-D-Glucose-6-phosphate:NADP+ 1-oxoreductase | NADP + beta-D-Glucose 6-phosphate <=> NADPH + H+ + 6-phospho-D-glucono-1-5-lactone | cytosol | 1.1.1.49 | 1144300_._3_._peg_._325 | -
6-Phospho-D-glucono-1,5-lactone lactonohydrolase | H2O + 6-phospho-D-glucono-1-5-lactone => H+ + 6-Phospho-D-gluconate | cytosol | 3.1.1.31 | 1144300_._3_._peg_._1850 | -

Genes: 1144300_._3_._peg_._282, 1144300_._3_._peg_._571, 1144300_._3_._peg_._827, 1144300_._3_._peg_._1125, 1144300_._3_._peg_._1229, 1144300_._3_._peg_._1502, 1144300_._3_._peg_._1850, 1144300_._3_._peg_._550, 1144300_._3_._peg_._549, 1144300_._3_._peg_._1819, 1144300_._3_._peg_._472, 1144300_._3_._peg_._327, 1144300_._3_._peg_._308, 1144300_._3_._peg_._192, 1144300_._3_._peg_._325, 1144300_._3_._peg_._676